One subsystem of AGORA2 Staphylococcus aureus M0450, a genome-scale metabolic model of Staphylococcus aureus M0450, version 2.01: 11 reactions and 12 genes.

reaction | equation | compartment | EC | gene rule | PMID
adenylsuccinate lyase | N6-(1,2-Dicarboxyethyl)-AMP <-> AMP + Fumarate | cytosol | 4.3.2.2 | U13_RS13450 | -
adenylosuccinate lyase | (S)-2-[5-Amino-1-(5-phospho-D-ribosyl)imidazole-4-carboxamido]succinate <-> 5-Amino-1-(5-Phospho-D-ribosyl)imidazole-4-carboxamide + Fumarate | cytosol | 4.3.2.2 | U13_RS13450 | -
Phosphoribosylaminoimidazolecarboxamide Formyltransferase | 10-Formyltetrahydrofolate + 5-Amino-1-(5-Phospho-D-ribosyl)imidazole-4-carboxamide <-> 5-Formamido-1-(5-phospho-D-ribosyl)imidazole-4-carboxamide + 5,6,7,8-Tetrahydrofolate | cytosol | 2.1.2.3 | 1157030.3.996_12.peg | -
IMP Cyclohydrolase | H2O + IMP <-> 5-Formamido-1-(5-phospho-D-ribosyl)imidazole-4-carboxamide | cytosol | 2.1.2.3, 3.5.4.10 | 1157030.3.996_12.peg | -
Glutamine Phosphoribosyldiphosphate Amidotransferase | L-glutamine + H2O + 5-Phospho-alpha-D-ribose 1-diphosphate -> L-glutamate + Diphosphate + 5-Phospho-beta-D-ribosylamine | cytosol | 2.4.2.14 | 1157030.3.993.peg | -
phosphoribosylglycinamide synthetase | ATP + Glycine + 5-Phospho-beta-D-ribosylamine -> ADP + N1-(5-Phospho-D-ribosyl)glycinamide + H+ + phosphate | cytosol | 6.3.4.13 | 1157030.3.997.peg | -
phosphoribosylglycinamide formyltransferase, irreversible | 10-Formyltetrahydrofolate + N1-(5-Phospho-D-ribosyl)glycinamide -> N2-Formyl-N1-(5-phospho-D-ribosyl)glycinamide + H+ + 5,6,7,8-Tetrahydrofolate | cytosol | 2.1.2.2 | 1157030.3.995_3.peg | -
Phosphoribosylformylglycinamidine Synthase | ATP + N2-Formyl-N1-(5-phospho-D-ribosyl)glycinamide + L-glutamine + H2O -> ADP + 2-(Formamido)-N1-(5-phospho-D-ribosyl)acetamidine + L-glutamate + H+ + phosphate | cytosol | 6.3.5.3 | 1157030.3.990_7.peg or 1157030.3.991_6.peg or 1157030.3.992_5.peg | -
phosphoribosylaminoimidazole synthase | ATP + 2-(Formamido)-N1-(5-phospho-D-ribosyl)acetamidine -> ADP + 5-amino-1-(5-phospho-D-ribosyl)imidazole + 2 H+ + phosphate | cytosol | 6.3.3.1 | 1157030.3.994_8.peg | -
Phosphoribosylaminoimidazole carboxylase | 5-amino-1-(5-phospho-D-ribosyl)imidazole + ATP + Bicarbonate -> 5-amino-1-(5-phospho-D-ribosyl)imidazole-4-carboxylate + ADP + H+ + phosphate | cytosol | 4.1.1.21 | 1157030.3.987_22.peg or 1157030.3.988_15.peg | -
phosphoribosylaminoimidazolesuccinocarboxamide synthase | 5-amino-1-(5-phospho-D-ribosyl)imidazole-4-carboxylate + L-aspartate + ATP -> (S)-2-[5-Amino-1-(5-phospho-D-ribosyl)imidazole-4-carboxamido]succinate + ADP + H+ + phosphate | cytosol | 6.3.2.6 | 1157030.3.989_10.peg | -

Genes: U13_RS13450, 1157030.3.996_12.peg, 1157030.3.987_22.peg, 1157030.3.988_15.peg, 1157030.3.995_3.peg, 1157030.3.993.peg, 1157030.3.997.peg, 1157030.3.994_8.peg, 1157030.3.989_10.peg, 1157030.3.990_7.peg, 1157030.3.991_6.peg, 1157030.3.992_5.peg

Subsystem: Purine synthesis